1496.5999.PATRIC.KEGGprot.bhi (csbl/cdifficile_diet_interactions): Vitamin B6 metabolism
Organism: an organism or community that the file does not name
10 reactions and 6 genes.
The model file names no subsystems; reactions are grouped by the subsystem or pathway that their identifiers have in BiGG, VMH, KEGG or MetaCyc, so a group may be only a fragment of its pathway.
The model names genes by KEGG entries, such as cdc:CD196_1982. These are probably homologs, not this organism's own genes.

1. O-Phospho-4-hydroxy-L-threonine phospho-lyase (adding water), EC 4.2.3.1
   4-(Phosphonooxy)-threonine + H2O → 4-Hydroxy-L-threonine + Phosphate  (cytosol)
   Genes: cdc:CD196_1982 or pko:PKOR_19500

2. NAD-dependent threonine 4-phosphate dehydrogenase, EC 1.1.1.262
   NAD + 4-(Phosphonooxy)-threonine ⇌ 2-Amino-3-oxo-4-phosphonooxybutyrate + NADH + H+  (cytosol)
   Genes: rhj:HZY79_12550

3. rxn05116
   H+ + 2-Amino-3-oxo-4-phosphonooxybutyrate → 3-Amino-2-oxopropyl phosphate + CO2  (cytosol)
   Genes: rhj:HZY79_12550

4. Pyridoxine:oxygen oxidoreductase (deaminating), EC 1.1.3.12, 1.4.3.5
   Pyridoxol + O2 → Pyridoxal + H2O2  (cytosol)
   Genes: ccb:Clocel_4056 or metz:METMT2_0748

5. Rxnbwi-11.D, EC 2.7.1.35
   ATP + Pyridoxal ⇌ ADP + Pyridoxal phosphate + H+  (cytosol)
   Genes: cdf:CD630_13530

6. Pyridoxamine:oxygen oxidoreductase (deaminating), EC 1.4.3.5
   PM + H2O + O2 → NH3 + H2O2 + Pyridoxal  (cytosol)
   Genes: ccb:Clocel_4056 or metz:METMT2_0748

7. 2.7.1.35 (Plastidal), EC 2.7.1.-
   ATP + Pyridoxol ⇌ ADP + H+ + Pyridoxine phosphate  (cytosol)
   Genes: cdf:CD630_13530

8. 1.4.3.5 (Plastidal)
   Pyridoxine phosphate + O2 → Pyridoxal phosphate + H2O2  (cytosol)
   Genes: ccb:Clocel_4056 or metz:METMT2_0748

9. 2.7.1.35 (Plastidal)
   ATP + PM ⇌ ADP + H+ + Pyridoxamine phosphate  (cytosol)
   Genes: cdf:CD630_13530

10. 1.4.3.5 (Plastidal)
   Pyridoxamine phosphate + H2O + O2 → NH3 + Pyridoxal phosphate + H2O2  (cytosol)
   Genes: ccb:Clocel_4056 or metz:METMT2_0748

Genes: cdc:CD196_1982, pko:PKOR_19500, rhj:HZY79_12550, ccb:Clocel_4056, metz:METMT2_0748, cdf:CD630_13530